One subsystem of AGORA2 Clostridium perfringens CPE str F4969, a genome-scale metabolic model of Clostridium perfringens CPE str F4969, version 2.01: 184 reactions and 63 genes (part 2 of 2).

reaction | equation | compartment | EC | gene rule | PMID
isotetradecanoyl-phosphatidate cytidylyltransferase | CTP + proton + 1,2-diisotetradecanoyl-sn-glycerol 3-phosphate (12-methyl-tridecanoyl, iso-C14) => CDP-1,2-diisotetradecanoylglycerol (12-methyl-tridecanoyl, iso-C14) + Diphosphate | cytosol | 2.7.7.41 | AC5_RS11100 or WP_003469166.1 | -
isotetradecanoyl-CDPdiacylglycerolsn-glycerol-3-phosphate 3-phosphatidyltransferase | CDP-1,2-diisotetradecanoylglycerol (12-methyl-tridecanoyl, iso-C14) + Glycerol 3-phosphate => CMP + proton + Phosphatidylglycerophosphate (12-methyltridecanoyl, iso-C14) | cytosol | 2.7.8.5 | pgsA or AC5_RS11205 or AC5_RS11345 | -
isotetradecanoyl-CDPdiacylglycerol-serine O-phosphatidyltransferase | CDP-1,2-diisotetradecanoylglycerol (12-methyl-tridecanoyl, iso-C14) + L-serine => CMP + proton + Phosphatidylserine (12-methyl-tridecanoyl, iso-C14) | cytosol | 2.7.8.8 | AC5_RS14975 or pssA | -
isotetradecanoyl-phosphatidylserine decarboxylase | proton + Phosphatidylserine (12-methyl-tridecanoyl, iso-C14) => Carbon dioxide + Phosphatidylethanolamine (12-methyl-tridecanoyl, iso-C14) | cytosol | 4.1.1.65 | WP_003450844.1 | -
isopentadecanoyl-glycerol-3-phosphate O-acyltransferase | Glycerol 3-phosphate + proton + fa3coa,Iso-C15:0 CoA Isopentadecanoyl-CoA => 1-isopentadecanoyl-sn-glycerol 3-phosphate (13-methyl-tetradecanoyl, iso-C15) + Coenzyme A | cytosol | 2.3.1.15 | unknown gene and AC5_RS09755 | -
isopentadecanoyl-1-acylglycerol-3-phosphate O-acyltransferase | 1-isopentadecanoyl-sn-glycerol 3-phosphate (13-methyl-tetradecanoyl, iso-C15) + fa3coa,Iso-C15:0 CoA Isopentadecanoyl-CoA => Coenzyme A + proton + 1,2-diisopentadecanoyl-sn-glycerol 3-phosphate (13-methyl-tetradecanoyl, iso-C15) | cytosol | 2.3.1.51 | AC5_RS10905 or AC5_RS14360 | -
isopentadecanoyl-phosphatidate cytidylyltransferase | CTP + proton + 1,2-diisopentadecanoyl-sn-glycerol 3-phosphate (13-methyl-tetradecanoyl, iso-C15) => CDP-1,2-diisopentadecanoylglycerol (13-methyl-tetradecanoyl, iso-C15) + Diphosphate | cytosol | 2.7.7.41 | WP_003469166.1 or AC5_RS11100 | -
isopentadecanoyl-CDPdiacylglycerolsn-glycerol-3-phosphate 3-phosphatidyltransferase | CDP-1,2-diisopentadecanoylglycerol (13-methyl-tetradecanoyl, iso-C15) + Glycerol 3-phosphate => CMP + proton + Phosphatidylglycerophosphate (13-methyltetradecanoyl, iso-C15) | cytosol | 2.7.8.5 | AC5_RS11345 or AC5_RS11205 or pgsA | -
isopentadecanoyl-CDPdiacylglycerol-serine O-phosphatidyltransferase | CDP-1,2-diisopentadecanoylglycerol (13-methyl-tetradecanoyl, iso-C15) + L-serine => CMP + proton + Phosphatidylserine (13-methyl-tetradecanoyl, iso-C15) | cytosol | 2.7.8.8 | AC5_RS14975 or pssA | -
isopentadecanoyl-phosphatidylserine decarboxylase | proton + Phosphatidylserine (13-methyl-tetradecanoyl, iso-C15) => Carbon dioxide + Phosphatidylethanolamine (13-methyl-tetradecanoyl, iso-C15) | cytosol | 4.1.1.65 | WP_003450844.1 | -
isohexadecanoyl-glycerol-3-phosphate O-acyltransferase | Glycerol 3-phosphate + proton + fa6coa,Iso-C16:0 CoA Isohexadecanoyl-CoA => 1-isohexadecanoyl-sn-glycerol 3-phosphate (14-methyl-pentadecanoyl, iso-C16) + Coenzyme A | cytosol | 2.3.1.15 | AC5_RS09755 and unknown gene | -
isohexadecanoyl-1-acylglycerol-3-phosphate O-acyltransferase | 1-isohexadecanoyl-sn-glycerol 3-phosphate (14-methyl-pentadecanoyl, iso-C16) + fa6coa,Iso-C16:0 CoA Isohexadecanoyl-CoA => Coenzyme A + proton + 1,2-diisohexadecanoyl-sn-glycerol 3-phosphate (14-methyl-pentadecanoyl, iso-C16) | cytosol | 2.3.1.51 | AC5_RS10905 or AC5_RS14360 | -
isohexadecanoyl-phosphatidate cytidylyltransferase | CTP + proton + 1,2-diisohexadecanoyl-sn-glycerol 3-phosphate (14-methyl-pentadecanoyl, iso-C16) => CDP-1,2-diisohexadecanoylglycerol (14-methyl-pentadecanoyl, iso-C16) + Diphosphate | cytosol | 2.7.7.41 | WP_003469166.1 or AC5_RS11100 | -
isohexadecanoyl-CDPdiacylglycerolsn-glycerol-3-phosphate 3-phosphatidyltransferase | CDP-1,2-diisohexadecanoylglycerol (14-methyl-pentadecanoyl, iso-C16) + Glycerol 3-phosphate => CMP + proton + Phosphatidylglycerophosphate (14-methylpentadecanoyl, iso-C16) | cytosol | 2.7.8.5 | AC5_RS11345 or AC5_RS11205 or pgsA | -
isohexadecanoyl-CDPdiacylglycerol-serine O-phosphatidyltransferase | CDP-1,2-diisohexadecanoylglycerol (14-methyl-pentadecanoyl, iso-C16) + L-serine => CMP + proton + Phosphatidylserine (14-methyl-pentadecanoyl, iso-C16) | cytosol | 2.7.8.8 | AC5_RS14975 or pssA | -
isohexadecanoyl-phosphatidylserine decarboxylase | proton + Phosphatidylserine (14-methyl-pentadecanoyl, iso-C16) => Carbon dioxide + Phosphatidylethanolamine (14-methyl-pentadecanoyl, iso-C16) | cytosol | 4.1.1.65 | WP_003450844.1 | -
isoheptadecanoyl-glycerol-3-phosphate O-acyltransferase | Glycerol 3-phosphate + fa11coa, Iso-C17:0 CoA Isoheptadecanoyl-CoA => 1-isoheptadecanoyl-sn-glycerol 3-phosphate (15-methyl-hexadecanoyl, iso-C17) + Coenzyme A | cytosol | 2.3.1.15 | unknown gene and AC5_RS09755 | -
isoheptadecanoyl-1-acylglycerol-3-phosphate O-acyltransferase | 1-isoheptadecanoyl-sn-glycerol 3-phosphate (15-methyl-hexadecanoyl, iso-C17) + fa11coa, Iso-C17:0 CoA Isoheptadecanoyl-CoA => Coenzyme A + 1,2-diisoheptadecanoyl-sn-glycerol 3-phosphate (15-methyl-hexadecanoyl, iso-C17) | cytosol | 2.3.1.51 | AC5_RS10905 or AC5_RS14360 | -
isoheptadecanoyl-phosphatidate cytidylyltransferase | CTP + proton + 1,2-diisoheptadecanoyl-sn-glycerol 3-phosphate (15-methyl-hexadecanoyl, iso-C17) => CDP-1,2-diisoheptadecanoylglycerol (15-methyl-hexadecanoyl, iso-C17) + Diphosphate | cytosol | 2.7.7.41 | WP_003469166.1 or AC5_RS11100 | -
isoheptadecanoyl-CDPdiacylglycerolsn-glycerol-3-phosphate 3-phosphatidyltransferase | CDP-1,2-diisoheptadecanoylglycerol (15-methyl-hexadecanoyl, iso-C17) + Glycerol 3-phosphate => CMP + proton + Phosphatidylglycerophosphate (15-methyl-hexadecanoyl, iso-C17) | cytosol | 2.7.8.5 | pgsA or AC5_RS11205 or AC5_RS11345 | -
isoheptadecanoyl-Phosphatidylglycerophosphate phosphohydrolase | Water + Phosphatidylglycerophosphate (15-methyl-hexadecanoyl, iso-C17) => Phosphatidylglycerol (15-methyl-hexadecanoyl, iso-C17) + hydrogenphosphate | cytosol | 3.1.3.27 | - | -
isoheptadecanoyl-CDPdiacylglycerol-serine O-phosphatidyltransferase | CDP-1,2-diisoheptadecanoylglycerol (15-methyl-hexadecanoyl, iso-C17) + L-serine => CMP + proton + Phosphatidylserine (15-methyl-hexadecanoyl, iso-C17) | cytosol | 2.7.8.8 | AC5_RS14975 or pssA | -
isoheptadecanoyl-phosphatidylserine decarboxylase | proton + Phosphatidylserine (15-methyl-hexadecanoyl, iso-C17) => Carbon dioxide + Phosphatidylethanolamine (15-methyl-hexadecanoyl, iso-C17) | cytosol | 4.1.1.65 | WP_003450844.1 | -
glycerol-3-phosphate cytidylyltransferase | CTP + Glycerol 3-phosphate + proton => CDPglycerol + Diphosphate | cytosol | 2.7.7.39 | - | -
glycerol-3-phosphate dehydrogenase (NADP) | Glycerol 3-phosphate + Nicotinamide adenine dinucleotide phosphate => Dihydroxyacetone phosphate + proton + Nicotinamide adenine dinucleotide phosphate - reduced | cytosol | 1.1.1.94 | AC5_RS09920 or AC5_RS09920 | -
glycerol-3-phosphate dehydrogenase (ubiquinone-8) | Glycerol 3-phosphate + Ubiquinone-8 => Dihydroxyacetone phosphate + Ubiquinol-8 | cytosol | 1.1.99.5 | AC5_RS08945 or AC5_RS06045 or AC5_RS02145 | -
glycerol 3 phosphate dehydrogenase FAD irreversible | Flavin adenine dinucleotide oxidized + Glycerol 3-phosphate => Dihydroxyacetone phosphate + Flavin adenine dinucleotide reduced | cytosol | - | AC5_RS02145 or AC5_RS06045 or AC5_RS08945 | -
Glycerophosphodiester glycerophosphohydrolase | Glycerophosphodiester + Water <=> Glycerol 3-phosphate + proton + alcohol | cytosol | - | WP_003469855.1 | -
Phosphatidylserine syntase (n-C18:0) | CDP-1,2-dioctadecanoylglycerol + L-serine => CMP + proton + phosphatidylserine (dioctadecanoyl, n-C18:0) | cytosol | 2.7.8.8 | AC5_RS14975 or pssA | -
Phosphatidylserine decarboxylase (n-C18:0) | proton + phosphatidylserine (dioctadecanoyl, n-C18:0) => Carbon dioxide + phosphatidylethanolamine (dioctadecanoyl, n-C18:0) | cytosol | 4.1.1.65 | WP_003450844.1 | -
apolipoprotein N acyl transferase | Acetyl-CoA + Water + 2,3,4,5-Tetrahydrodipicolinate <=> N Acetyl L 2 amino 6 oxopimelate + Coenzyme A | cytosol | 2.3.1.- | dapD or AC5_RS09600 | -
CTP:D-fructose-6-phosphate 1-phosphotransferase | CTP + D-Fructose 6-phosphate <=> CDP + D-Fructose 1,6-bisphosphate + proton | cytosol | - | AC5_RS08605 or I6G60_RS01285 | -
diacylglycerol kinase (n-C12:0) | 1,2-Diacyl-sn-glycerol (didodecanoyl, n-C12:0) + ATP => ADP + proton + 1,2-didodecanoyl-sn-glycerol 3-phosphate | cytosol | 2.7.1.107 | WP_003468692.1 or I6G60_RS05250 or AC5_RS03465 | -
diacylglycerol kinase (n-C14:0) | 1,2-Diacyl-sn-glycerol (ditetradecanoyl, n-C14:0) + ATP => ADP + proton + 1,2-ditetradecanoyl-sn-glycerol 3-phosphate | cytosol | 2.7.1.107 | WP_003468692.1 or AC5_RS03465 or I6G60_RS05250 | -
diacylglycerol kinase (n-C14:1) | 1,2-Diacyl-sn-glycerol (ditetradec-7-enoyl, n-C14:1) + ATP => ADP + proton + 1,2-ditetradec-7-enoyl-sn-glycerol 3-phosphate | cytosol | 2.7.1.107 | WP_003468692.1 or AC5_RS03465 or I6G60_RS05250 | -
diacylglycerol kinase (n-C16:0) | 1,2-Diacyl-sn-glycerol (dihexadecanoyl, n-C16:0) + ATP => ADP + proton + 1,2-dihexadecanoyl-sn-glycerol 3-phosphate | cytosol | 2.7.1.107 | WP_003468692.1 or I6G60_RS05250 or AC5_RS03465 | -
diacylglycerol kinase (n-C16:1) | 1,2-Diacyl-sn-glycerol (dihexadec-9-enoyl, n-C16:1) + ATP => ADP + proton + 1,2-dihexadec-9-enoyl-sn-glycerol 3-phosphate | cytosol | 2.7.1.107 | WP_003468692.1 or I6G60_RS05250 or AC5_RS03465 | -
diacylglycerol kinase (n-C18:0) | 1,2-Diacyl-sn-glycerol (dioctadecanoyl, n-C18:0) + ATP => ADP + proton + 1,2-dioctadecanoyl-sn-glycerol 3-phosphate | cytosol | 2.7.1.107 | WP_003468692.1 or AC5_RS03465 or I6G60_RS05250 | -
diacylglycerol kinase (n-C18:1) | 1,2-Diacyl-sn-glycerol (dioctadec-11-enoyl, n-C18:1) + ATP => ADP + proton + 1,2-dioctadec-11-enoyl-sn-glycerol 3-phosphate | cytosol | 2.7.1.107 | AC5_RS03465 or I6G60_RS05250 or WP_003468692.1 | -
Ethanolamine-Phosphate Cytidylyltransferase | (2-Aminoethyl)phosphonate + CTP + proton => CMP-2-aminoethylphosphonate + Diphosphate | cytosol | 2.7.7.14 | AC5_RS02935 | -
Glycerol 1,2-cyclic phosphate 2-glycerophosphohydrolase | Glycerol 1,2-cyclic phosphate + Water <=> DL-Glyceryl 1-phosphate | cytosol | - | WP_003469855.1 | -
Glycerophosphodiester Phosphodiesterase (Glycerophosphocholine) | sn-Glycero-3-phosphocholine + Water => Choline + Glycerol 3-phosphate + proton | cytosol | 3.1.4.2, 3.1.4.46 | (AC5_RS02090 or AC5_RS13210) or WP_003469855.1 | -
Choline dehydrogenase (NADP) | Choline + Nicotinamide adenine dinucleotide phosphate <=> betaine aldehyde + proton + Nicotinamide adenine dinucleotide phosphate - reduced | cytosol | - | WP_004457458.1 or WP_003474541.1 or I6G60_RS01060 or AC5_RS05945 or AC5_RS01970 or WP_004457092.1 | -
anteisoheptadecanoyl-Diacylglycerol kinase | 1,2-Dianteisoheptadecanoyl-sn-glycerol + ATP => ADP + proton + 1,2-dianteisoheptadecanoyl-sn-glycerol 3-phosphate (14-methyl-hexadecanoyl, anteiso-C17) | cytosol | 2.7.1.107 | WP_003468692.1 or AC5_RS03465 or I6G60_RS05250 | -
anteisopentadecanoyl-Diacylglycerol kinase | 1,2-Dianteisopentadecanoyl-sn-glycerol + ATP => ADP + proton + 1,2-dianteisopentadecanoyl-sn-glycerol 3-phosphate (12-methyl-tetradecanoyl, anteiso-C15) | cytosol | 2.7.1.107 | WP_003468692.1 or AC5_RS03465 or I6G60_RS05250 | -
isoheptadecanoyl-Diacylglycerol kinase | 1,2-Diisoheptadecanoyl-sn-glycerol + ATP => ADP + proton + 1,2-diisoheptadecanoyl-sn-glycerol 3-phosphate (15-methyl-hexadecanoyl, iso-C17) | cytosol | 2.7.1.107 | I6G60_RS05250 or AC5_RS03465 or WP_003468692.1 | -
isohexadecanoyl-Diacylglycerol kinase | 1,2-Diisohexadecanoyl-sn-glycerol + ATP => ADP + proton + 1,2-diisohexadecanoyl-sn-glycerol 3-phosphate (14-methyl-pentadecanoyl, iso-C16) | cytosol | 2.7.1.107 | WP_003468692.1 or I6G60_RS05250 or AC5_RS03465 | -
isopentadecanoyl-Diacylglycerol kinase | 1,2-Diisopentadecanoyl-sn-glycerol + ATP => ADP + proton + 1,2-diisopentadecanoyl-sn-glycerol 3-phosphate (13-methyl-tetradecanoyl, iso-C15) | cytosol | 2.7.1.107 | WP_003468692.1 or I6G60_RS05250 or AC5_RS03465 | -
isotetradecanoyl-Diacylglycerol kinase | 1,2-Diisotetradecanoyl-sn-glycerol + ATP => ADP + proton + 1,2-diisotetradecanoyl-sn-glycerol 3-phosphate (12-methyl-tridecanoyl, iso-C14) | cytosol | 2.7.1.107 | WP_003468692.1 or AC5_RS03465 or I6G60_RS05250 | -
Lysolecithin 2,3-acylmutase | 2-Acyl-Sn-Glycero-3-Phosphocholine <=> lysophosphatidylcholine | cytosol | - | WP_003457908.1 or AC5_RS04895 | -
Lysophospholipase L1 (2-acylglycerophosphoethanolamine, n-C12:0) | 1-Acyl-sn-glycero-3-phosphoethanolamine (n-C12:0) + Water => laurate + sn-Glycero-3-phosphoethanolamine + proton | cytosol | 3.1.1.5 | (WP_003468535.1 or AC5_RS03610) or AC5_RS08555 | -
Glycerophosphodiester phosphodiesterase (Glycerophosphoethanolamine) | sn-Glycero-3-phosphoethanolamine + Water => Ethanolamine + Glycerol 3-phosphate + proton | cytosol | 3.1.4.46 | (AC5_RS02090 or AC5_RS13210) or WP_003469855.1 | -
Lysophospholipase L1 (2-acylglycerophosphoethanolamine, n-C14:0) | 1-Acyl-sn-glycero-3-phosphoethanolamine (n-C14:0) + Water => sn-Glycero-3-phosphoethanolamine + proton + tetradecanoate (n-C14:0) | cytosol | 3.1.1.5 | (AC5_RS03610 or WP_003468535.1) or AC5_RS08555 | -
Lysophospholipase L1 (2-acylglycerophosphoethanolamine, n-C14:1) | 1-Acyl-sn-glycero-3-phosphoethanolamine (n-C14:1) + Water => sn-Glycero-3-phosphoethanolamine + proton + tetradecenoate (n-C14:1) | cytosol | 3.1.1.5 | (AC5_RS03610 or WP_003468535.1) or AC5_RS08555 | -
Lysophospholipase L1 (2-acylglycerophosphoethanolamine, n-C16:0) | 1-Acyl-sn-glycero-3-phosphoethanolamine (n-C16:0) + Water => sn-Glycero-3-phosphoethanolamine + proton + Hexadecanoate (n-C16:0) | cytosol | 3.1.1.5 | (AC5_RS03610 or WP_003468535.1) or AC5_RS08555 | -
Lysophospholipase L1 (2-acylglycerophosphoethanolamine, n-C16:1) | 1-Acyl-sn-glycero-3-phosphoethanolamine (n-C16:1) + Water => sn-Glycero-3-phosphoethanolamine + proton + Hexadecenoate (n-C16:1) | cytosol | 3.1.1.5 | (AC5_RS03610 or WP_003468535.1) or AC5_RS08555 | -
Lysophospholipase L1 (2-acylglycerophosphoethanolamine, n-C18:0) | 1-Acyl-sn-glycero-3-phosphoethanolamine (n-C18:0) + Water => sn-Glycero-3-phosphoethanolamine + proton + octadecanoate (n-C18:0) | cytosol | 3.1.1.5 | (AC5_RS03610 or WP_003468535.1) or AC5_RS08555 | -
Lysophospholipase L1 (2-acylglycerophosphoethanolamine, n-C18:1) | 1-Acyl-sn-glycero-3-phosphoethanolamine (n-C18:1) + Water => sn-Glycero-3-phosphoethanolamine + proton + octadecenoate (n-C18:1) | cytosol | 3.1.1.5 | (AC5_RS03610 or WP_003468535.1) or AC5_RS08555 | -
Lysophospholipase L1 (2-acylglycerophosphoglycerol, n-C12:0) | 1-Acyl-sn-glycero-3-phosphoglycerol (n-C12:0) + Water => laurate + Glycerophosphoglycerol + proton | cytosol | 3.1.1.5 | (AC5_RS03610 or WP_003468535.1) or AC5_RS08555 | -
Glycerophosphodiester phosphodiesterase (Glycerophosphoglycerol) | Glycerophosphoglycerol + Water => Glycerol 3-phosphate + Glycerol + proton | cytosol | 3.1.4.46 | AC5_RS13210 or AC5_RS02090 | -
Lysophospholipase L1 (2-acylglycerophosphoglycerol, n-C14:0) | 1-Acyl-sn-glycero-3-phosphoglycerol (n-C14:0) + Water => Glycerophosphoglycerol + proton + tetradecanoate (n-C14:0) | cytosol | 3.1.1.5 | (WP_003468535.1 or AC5_RS03610) or AC5_RS08555 | -
Lysophospholipase L1 (2-acylglycerophosphoglycerol, n-C14:1) | 1-Acyl-sn-glycero-3-phosphoglycerol (n-C14:1) + Water => Glycerophosphoglycerol + proton + tetradecenoate (n-C14:1) | cytosol | 3.1.1.5 | (WP_003468535.1 or AC5_RS03610) or AC5_RS08555 | -
Lysophospholipase L1 (2-acylglycerophosphoglycerol, n-C16:0) | 1-Acyl-sn-glycero-3-phosphoglycerol (n-C16:0) + Water => Glycerophosphoglycerol + proton + Hexadecanoate (n-C16:0) | cytosol | 3.1.1.5 | (AC5_RS03610 or WP_003468535.1) or AC5_RS08555 | -
Lysophospholipase L1 (2-acylglycerophosphoglycerol, n-C16:1) | 1-Acyl-sn-glycero-3-phosphoglycerol (n-C16:1) + Water => Glycerophosphoglycerol + proton + Hexadecenoate (n-C16:1) | cytosol | 3.1.1.5 | (WP_003468535.1 or AC5_RS03610) or AC5_RS08555 | -
Lysophospholipase L1 (2-acylglycerophosphoglycerol, n-C18:0) | 1-Acyl-sn-glycero-3-phosphoglycerol (n-C18:0) + Water => Glycerophosphoglycerol + proton + octadecanoate (n-C18:0) | cytosol | 3.1.1.5 | (WP_003468535.1 or AC5_RS03610) or AC5_RS08555 | -
Lysophospholipase L1 (2-acylglycerophosphoglycerol, n-C18:1) | 1-Acyl-sn-glycero-3-phosphoglycerol (n-C18:1) + Water => Glycerophosphoglycerol + proton + octadecenoate (n-C18:1) | cytosol | 3.1.1.5 | (AC5_RS03610 or WP_003468535.1) or AC5_RS08555 | -
Lysophospholipase L2 (2-acylglycerophosphotidate, n-C12:0) | 2-dodecanoyl-sn-glycerol 3-phosphate + Water => laurate + Glycerol 3-phosphate + 2 proton | cytosol | 3.1.1.5 | (WP_003468535.1 or AC5_RS03610) or AC5_RS08555 | -
Lysophospholipase L2 (2-acylglycerophosphotidate, n-C14:0) | 2-tetradecanoyl-sn-glycerol 3-phosphate + Water => Glycerol 3-phosphate + 2 proton + tetradecanoate (n-C14:0) | cytosol | 3.1.1.5 | (AC5_RS03610 or WP_003468535.1) or AC5_RS08555 | -
Lysophospholipase L2 (2-acylglycerophosphotidate, n-C14:1) | 2-tetradec-7-enoyl-sn-glycerol 3-phosphate + Water => Glycerol 3-phosphate + 2 proton + tetradecenoate (n-C14:1) | cytosol | 3.1.1.5 | (AC5_RS03610 or WP_003468535.1) or AC5_RS08555 | -
Lysophospholipase L2 (2-acylglycerophosphotidate, n-C16:0) | 2-hexadecanoyl-sn-glycerol 3-phosphate + Water => Glycerol 3-phosphate + 2 proton + Hexadecanoate (n-C16:0) | cytosol | 3.1.1.5 | (WP_003468535.1 or AC5_RS03610) or AC5_RS08555 | -
Lysophospholipase L2 (2-acylglycerophosphotidate, n-C16:1) | 2-hexadec-9-enoyl-sn-glycerol 3-phosphate + Water => Glycerol 3-phosphate + 2 proton + Hexadecenoate (n-C16:1) | cytosol | 3.1.1.5 | (WP_003468535.1 or AC5_RS03610) or AC5_RS08555 | -
Lysophospholipase L2 (2-acylglycerophosphotidate, n-C18:0) | 2-octadecanoyl-sn-glycerol 3-phosphate + Water => Glycerol 3-phosphate + 2 proton + octadecanoate (n-C18:0) | cytosol | 3.1.1.5 | (AC5_RS03610 or WP_003468535.1) or AC5_RS08555 | -
Lysophospholipase L2 (2-acylglycerophosphotidate, n-C18:1) | 2-octadec-11-enoyl-sn-glycerol 3-phosphate + Water => Glycerol 3-phosphate + 2 proton + octadecenoate (n-C18:1) | cytosol | 3.1.1.5 | (AC5_RS03610 or WP_003468535.1) or AC5_RS08555 | -
Lysophospholipase L2 (2-acylglycerophosphoethanolamine, n-C12:0) | 2-Acyl-sn-glycero-3-phosphoethanolamine (n-C12:0) + Water => laurate + sn-Glycero-3-phosphoethanolamine + proton | cytosol | 3.1.1.5 | (AC5_RS03610 or WP_003468535.1) or AC5_RS08555 | -
Lysophospholipase L2 (2-acylglycerophosphoethanolamine, n-C14:0) | 2-Acyl-sn-glycero-3-phosphoethanolamine (n-C14:0) + Water => sn-Glycero-3-phosphoethanolamine + proton + tetradecanoate (n-C14:0) | cytosol | 3.1.1.5 | (WP_003468535.1 or AC5_RS03610) or AC5_RS08555 | -
Lysophospholipase L2 (2-acylglycerophosphoethanolamine, n-C14:1) | 2-Acyl-sn-glycero-3-phosphoethanolamine (n-C14:1) + Water => sn-Glycero-3-phosphoethanolamine + proton + tetradecenoate (n-C14:1) | cytosol | 3.1.1.5 | (WP_003468535.1 or AC5_RS03610) or AC5_RS08555 | -
Lysophospholipase L2 (2-acylglycerophosphoethanolamine, n-C16:0) | 2-Acyl-sn-glycero-3-phosphoethanolamine (n-C16:0) + Water => sn-Glycero-3-phosphoethanolamine + proton + Hexadecanoate (n-C16:0) | cytosol | 3.1.1.5 | (WP_003468535.1 or AC5_RS03610) or AC5_RS08555 | -
Lysophospholipase L2 (2-acylglycerophosphoethanolamine, n-C16:1) | 2-Acyl-sn-glycero-3-phosphoethanolamine (n-C16:1) + Water => sn-Glycero-3-phosphoethanolamine + proton + Hexadecenoate (n-C16:1) | cytosol | 3.1.1.5 | (AC5_RS03610 or WP_003468535.1) or AC5_RS08555 | -
Lysophospholipase L2 (2-acylglycerophosphoethanolamine, n-C18:0) | 2-Acyl-sn-glycero-3-phosphoethanolamine (n-C18:0) + Water => sn-Glycero-3-phosphoethanolamine + proton + octadecanoate (n-C18:0) | cytosol | 3.1.1.5 | (WP_003468535.1 or AC5_RS03610) or AC5_RS08555 | -
Lysophospholipase L2 (2-acylglycerophosphoethanolamine, n-C18:1) | 2-Acyl-sn-glycero-3-phosphoethanolamine (n-C18:1) + Water => sn-Glycero-3-phosphoethanolamine + proton + octadecenoate (n-C18:1) | cytosol | 3.1.1.5 | (WP_003468535.1 or AC5_RS03610) or AC5_RS08555 | -
Lysophospholipase L2 (2-acylglycerophosphoglycerol, n-C12:0) | 2-Acyl-sn-glycero-3-phosphoglycerol (n-C12:0) + Water => laurate + Glycerophosphoglycerol + proton | cytosol | 3.1.1.5 | (WP_003468535.1 or AC5_RS03610) or AC5_RS08555 | -
Lysophospholipase L2 (2-acylglycerophosphoglycerol, n-C14:0) | 2-Acyl-sn-glycero-3-phosphoglycerol (n-C14:0) + Water => Glycerophosphoglycerol + proton + tetradecanoate (n-C14:0) | cytosol | 3.1.1.5 | (WP_003468535.1 or AC5_RS03610) or AC5_RS08555 | -
Lysophospholipase L2 (2-acylglycerophosphoglycerol, n-C14:1) | 2-Acyl-sn-glycero-3-phosphoglycerol (n-C14:1) + Water => Glycerophosphoglycerol + proton + tetradecenoate (n-C14:1) | cytosol | 3.1.1.5 | (AC5_RS03610 or WP_003468535.1) or AC5_RS08555 | -
Lysophospholipase L2 (2-acylglycerophosphoglycerol, n-C16:0) | 2-Acyl-sn-glycero-3-phosphoglycerol (n-C16:0) + Water => Glycerophosphoglycerol + proton + Hexadecanoate (n-C16:0) | cytosol | 3.1.1.5 | (AC5_RS03610 or WP_003468535.1) or AC5_RS08555 | -
Lysophospholipase L2 (2-acylglycerophosphoglycerol, n-C16:1) | 2-Acyl-sn-glycero-3-phosphoglycerol (n-C16:1) + Water => Glycerophosphoglycerol + proton + Hexadecenoate (n-C16:1) | cytosol | 3.1.1.5 | (AC5_RS03610 or WP_003468535.1) or AC5_RS08555 | -
Lysophospholipase L2 (2-acylglycerophosphoglycerol, n-C18:0) | 2-Acyl-sn-glycero-3-phosphoglycerol (n-C18:0) + Water => Glycerophosphoglycerol + proton + octadecanoate (n-C18:0) | cytosol | 3.1.1.5 | (AC5_RS03610 or WP_003468535.1) or AC5_RS08555 | -
Lysophospholipase L2 (2-acylglycerophosphoglycerol, n-C18:1) | 2-Acyl-sn-glycero-3-phosphoglycerol (n-C18:1) + Water => Glycerophosphoglycerol + proton + octadecenoate (n-C18:1) | cytosol | 3.1.1.5 | (AC5_RS03610 or WP_003468535.1) or AC5_RS08555 | -
CTP:N-methylethanolamine-phosphate cytidylyltransferase | N-methylethanolaminium phosphate(1-) + CTP + proton <=> CDP-N-methylethanolamine + Diphosphate | cytosol | - | ispD or AC5_RS12220 | -
Phosphoethanolamine Cytidyltransferase | CTP + O-phosphonatoethanaminium(1-) + proton => CDP-ethanolamine(1-) + Diphosphate | cytosol | 2.7.7.14 | AC5_RS02935 | -
Alkyl Acylglycerol Phosphoethanolamine Transferase | 1-alkyl 2-acylglycerol + CDP-ethanolamine(1-) + proton => 1-alkyl 2-acylglycerol 3-phosphoethanolamine + CMP + Water | cytosol | - | mraY or AC5_RS14870 | -

Subsystem: Glycerophospholipid metabolism